One subsystem of 1768.0 (lanl/friendlyNets), a genome-scale metabolic model of Mycobacterium kansasii: 3 reactions and 31 genes.
The model file names no subsystems; reactions are grouped by the subsystem or pathway that their identifiers have in BiGG, VMH, KEGG or MetaCyc, so a group may be only a fragment of its pathway.

1. (R)-Malate:NAD+ oxidoreductase (decarboxylating), EC 1.1.1.83
   D-Malate + NAD -> NADH + CO2 + Pyruvate  (cytosol)
   Genes: WP_023368244.1

2. Acetoacetate:CoA ligase (AMP-forming), EC 6.2.1.16
   ATP + CoA + Acetoacetate -> PPi + AMP + H+ + Acetoacetyl-CoA  (cytosol)
   Genes: WP_023367558.1 or WP_023371682.1 or WP_036392542.1 or WP_023373231.1 or WP_023369383.1 or WP_023364876.1 or WP_023372762.1 or WP_036395024.1 or WP_036444946.1 or WP_083128636.1 or WP_023372059.1 or WP_023367531.1 or WP_023365972.1 or WP_023365232.1 or WP_023365234.1 or WP_023368777.1 or WP_023374106.1 or WP_023365212.1 or WP_023366497.1 or WP_023369838.1 or WP_023370595.1 or WP_023373213.1 or WP_023372810.1 or WP_023368338.1 or WP_023366060.1 or WP_036394255.1 or WP_023372484.1 or WP_042312186.1 or WP_023373557.1

3. (R,R)-Butane-2,3-diol:NAD+ oxidoreductase, EC 1.1.1.4
   BDOH + NAD <-> (-)-acetoin + NADH + H+  (cytosol)
   Genes: WP_023368752.1

Genes: WP_023368244.1, WP_023367558.1, WP_023371682.1, WP_036392542.1, WP_023373231.1, WP_023369383.1, WP_023364876.1, WP_023372762.1, WP_036395024.1, WP_036444946.1, WP_083128636.1, WP_023372059.1, WP_023367531.1, WP_023365972.1, WP_023365232.1, WP_023365234.1, WP_023368777.1, WP_023374106.1, WP_023365212.1, WP_023366497.1, WP_023369838.1, WP_023370595.1, WP_023373213.1, WP_023372810.1, WP_023368338.1, WP_023366060.1, WP_036394255.1, WP_023372484.1, WP_042312186.1, WP_023373557.1, WP_023368752.1

Subsystem: Butanoate metabolism